Cardiolipin Biosynthesis CL(13:0/i-14:0/i-15:0/20:0) (SMP0197622)

Organism: Homo sapiens
Category: Metabolic

Summary
Cardiolipin (CL) is an important component of the inner mitochondrial membrane where it constitutes about 20% of the total lipid composition. It is essential for the optimal function of numerous enzymes that are involved in mitochondrial energy metabolism (Wikipedia). Cardiolipin biosynthesis occurs mainly in the mitochondria, but there also exists an alternative synthesis route for CDP-diacylglycerol that takes place in the endoplasmic reticulum. This second route may supplement this pathway. All membrane-localized enzymes are coloured dark green in the image. First, dihydroxyacetone phosphate (or glycerone phosphate) from glycolysis is used by the cytosolic enzyme glycerol-3-phosphate dehydrogenase [NAD(+)] to synthesize sn-glycerol 3-phosphate. Second, the mitochondrial outer membrane enzyme glycerol-3-phosphate acyltransferase esterifies an acyl-group to the sn-1 position of sn-glycerol 3-phosphate to form 1-acyl-sn-glycerol 3-phosphate (lysophosphatidic acid or LPA). Third, the enzyme 1-acyl-sn-glycerol-3-phosphate acyltransferase converts LPA into phosphatidic acid (PA or 1,2-diacyl-sn-glycerol 3-phosphate) by esterifying an acyl-group to the sn-2 position of the glycerol backbone. PA is then transferred to the inner mitochondrial membrane to continue cardiolipin synthesis. Fourth, magnesium-dependent phosphatidate cytidylyltransferase catalyzes the conversion of PA into CDP-diacylglycerol. Fifth, CDP-diacylglycerol--glycerol-3-phosphate 3-phosphatidyltransferase synthesizes phosphatidylglycerophosphate (PGP). Sixth, phosphatidylglycerophosphatase and protein-tyrosine phosphatase dephosphorylates PGP to form phosphatidylglycerol (PG). Last, cardiolipin synthase catalyzes the synthesis of cardiolipin by transferring a phosphatidyl group from a second CDP-diacylglycerol to PG. It requires a divalent metal cation cofactor.

Reactions among these elements
1. Dihydroxyacetone phosphate + NADH => Glycerol 3-phosphate + NAD; catalysed by Glycerol-3-phosphate dehydrogenase [NAD(+)], cytoplasmic (GPD1)

Proteins
Glycerol-3-phosphate dehydrogenase [NAD(+)], cytoplasmic (GPD1, P21695); 1-Acyl-sn-glycerol-3-phosphate acyltransferase epsilon (AGPAT5, Q9NUQ2); Phosphatidate cytidylyltransferase 2 (CDS2, O95674); CDP-diacylglycerol--glycerol-3-phosphate 3-phosphatidyltransferase, mitochondrial (PGS1, Q32NB8); Phosphatidylglycerophosphatase and protein-tyrosine phosphatase 1 (PTPMT1, Q8WUK0); Cardiolipin synthase (CRLS1, Q9UJA2); Glycerol-3-phosphate acyltransferase

Genes in the diagram
GPAM

Metabolites
Coenzyme A; Cytidine monophosphate; Cytidine triphosphate; Dihydroxyacetone phosphate; Glycerol 3-phosphate; Hydrogen Ion; Isotetradecanoyl-CoA; NAD; NADH; PG(16:0/16:0); Phosphate; Pyrophosphate; Tridecanoyl-CoA; Water

References
PMID 16678169, PMID 21173190, PMID 22409430, PMID 18238778, PMID 24549054, PMID 7772607, PMID 14702039, PMID 17974005